Lactobacillus plantarum strain RI-190 (Tjmoutinho/Lactobacillus): genome-scale metabolic model of Lactiplantibacillus plantarum
File 1590.361.xml in the GitHub repository Tjmoutinho/Lactobacillus.

The model has 1081 reactions, 1131 metabolites and 631 genes. Metabolites by compartment: cytosol 1033, extracellular 98.
The model file names no subsystems; reactions are grouped by the subsystem or pathway that their identifiers have in BiGG, VMH, KEGG or MetaCyc, so a group may be only a fragment of its pathway.

Subsystems (reactions, genes):
- Reactions with no subsystem: 276, 238
- Transport: 106, 107
- Exchange and demand reactions: 99, 0
- Purine metabolism: 46, 39
- Pyrimidine metabolism: 43, 40
- Glycolysis / Gluconeogenesis: 21, 37
- Glycine, serine and threonine metabolism: 21, 29
- Arginine and proline metabolism: 20, 17
- Fatty acid biosynthesis: 18, 5
- Cysteine and methionine metabolism: 17, 18
- Phenylalanine, tyrosine and tryptophan biosynthesis: 16, 13
- Porphyrin and chlorophyll metabolism: 16, 3
- Galactose metabolism: 15, 18
- Alanine, aspartate and glutamate metabolism: 14, 20
- Histidine metabolism: 14, 14
- Amino sugar and nucleotide sugar metabolism: 14, 15
- Pentose phosphate pathway: 13, 20
- Pantothenate and CoA biosynthesis: 11, 8
- One carbon pool by folate: 11, 7
- Folate biosynthesis: 10, 8
- Glycerophospholipid metabolism: 10, 10
- Terpenoid backbone biosynthesis: 9, 12
- Pyruvate metabolism: 9, 20
- Starch and sucrose metabolism: 8, 15
- Pentose and glucuronate interconversions: 8, 10
- Propanoate metabolism: 8, 14
- Riboflavin metabolism: 8, 6
- Thiamine metabolism: 8, 7
- Nicotinate and nicotinamide metabolism: 8, 9
- Peptidoglycan biosynthesis: 7, 5
- Lysine biosynthesis: 7, 4
- Vitamin B6 metabolism: 7, 4
- Fructose and mannose metabolism: 7, 9
- Glyoxylate and dicarboxylate metabolism: 7, 7
- Naphthalene degradation: 7, 5
- Ubiquinone and other terpenoid-quinone biosynthesis: 7, 8
- Primary bile acid biosynthesis: 6, 5
- Anthocyanin biosynthesis: 6, 1
- Glutathione metabolism: 5, 5
- Streptomycin biosynthesis: 4, 5
- Atrazine degradation: 4, 3
- Steroid biosynthesis: 4, 1
- Retinol metabolism: 4, 5
- Carbon fixation in photosynthetic organisms: 4, 6
- Methane metabolism: 3, 5
- Phenylalanine metabolism: 3, 4
- beta-Alanine metabolism: 3, 3
- Phosphonate and phosphinate metabolism: 3, 3
- Taurine and hypotaurine metabolism: 3, 6
- Geraniol degradation: 3, 1
- Lysine degradation: 3, 2
- Aminobenzoate degradation: 3, 2
- Valine, leucine and isoleucine degradation: 3, 1
- superpathway of chorismate metabolism: 3, 2
- Drug metabolism - cytochrome P450: 3, 4
- Tryptophan metabolism: 3, 2
- Glycerolipid metabolism: 3, 7
- D-Glutamine and D-glutamate metabolism: 3, 3
- Limonene and pinene degradation: 2, 1
- Ascorbate and aldarate metabolism: 2, 2
- Inositol phosphate metabolism: 2, 1
- Sphingolipid metabolism: 2, 2
- Arachidonic acid metabolism: 2, 1
- Ether lipid metabolism: 2, 1
- Polycyclic aromatic hydrocarbon degradation: 2, 1
- Chloroalkane and chloroalkene degradation: 2, 4
- Fatty Acid Degradation: 2, 4
- D-Alanine metabolism: 2, 2
- Carotenoid biosynthesis: 2, 2
- Benzoate degradation: 2, 2
- Zeatin biosynthesis: 2, 1
- Drug metabolism - other enzymes: 2, 2
- Tyrosine metabolism: 2, 9
- Biosynthesis of siderophore group nonribosomal peptides: 1, 1
- S-adenosyl-L-methionine cycle I: 1, 1
- superpathway of purines degradation in plants: 1, 1
- homospermidine biosynthesis: 1, 1
- (aminomethyl)phosphonate degradation: 1, 1
- Tropane, piperidine and pyridine alkaloid biosynthesis: 1, 1
- pyruvate fermentation to opines: 1, 1
- 2-O-alpha-mannosyl-D-glycerate degradation: 1, 1
- L-proline biosynthesis II (from arginine): 1, 3
- poly(ribitol phosphate) wall teichoic acid biosynthesis I (B. subtilis): 1, 1
- fructan biosynthesis: 1, 2
- glycerol degradation I: 1, 4
- citrate lyase activation: 1, 1
- Clavulanic acid biosynthesis: 1, 2
- Synthesis and degradation of ketone bodies: 1, 1
- Lipoic acid metabolism: 1, 2
- succinoglycan biosynthesis: 1, 1
- Flavone and flavonol biosynthesis: 1, 2
- Butanoate metabolism: 1, 2
- rubber biosynthesis: 1, 1
- Nitrogen metabolism: 1, 1
- sophoraflavanone G biosynthesis: 1, 1
- galactitol degradation: 1, 1
- heterolactic fermentation: 1, 2
- ATP biosynthesis: 1, 4
- Citrate cycle (TCA cycle): 1, 1
- Lipopolysaccharide biosynthesis: 1, 1
- superpathway of methylglyoxal degradation: 1, 2
- aerobic respiration I (cytochrome c): 1, 1
- dibenzothiophene desulfurization: 1, 3
- Cyanoamino acid metabolism: 1, 1
- ophiobolin F biosynthesis: 1, 3
- Metabolism of xenobiotics by cytochrome P450: 1, 4
- Glycosphingolipid biosynthesis - ganglio series: 1, 1
- L-methionine salvage from L-homocysteine: 1, 1
- L-lysine biosynthesis V: 1, 1
- Sesquiterpenoid and triterpenoid biosynthesis: 1, 1
- Styrene degradation: 1, 1
- C5-Branched dibasic acid metabolism: 1, 1
- sedoheptulose bisphosphate bypass: 1, 3
- pentose phosphate pathway (oxidative branch) I: 1, 1
- superpathway of pentose and pentitol degradation: 1, 1
- superpathway of ergosterol biosynthesis I: 1, 0
- L-isoleucine degradation I: 1, 0
- L-leucine degradation I: 1, 0
- enterobacterial common antigen biosynthesis: 1, 0

Biomass reaction GramPositiveBiomass auto biomass: 41.2914 ATP + 0.00793966 NAD + 0.00793966 NADP + 0.00793966 CoA + 0.00793966 FAD + 0.00793966 Pyridoxal phosphate + 0.00793966 S-Adenosyl-L-methionine + 0.261005 L-Glutamate + 0.00793966 Heme + 0.00793966 Mn2+ + 0.409331 Glycine + 0.00793966 Zn2+ + 0.267561 L-Alanine + 0.0424026 GTP + 0.323695 L-Lysine + 0.148326 L-Aspartate + 0.00793966 GSH + 0.00793966 Sulfate + 0.193398 L-Arginine + 0.0261242 CTP + 0.261005 L-Glutamine + 0.216753 L-Serine + 0.00793966 TPP + 0.00793966 Cu2+ + 0.113498 L-Methionine + 0.0282247 UTP + 0.00793966 Ca2+ + 0.0544956 L-Tryptophan + 0.176189 L-Phenylalanine + 41.257 H+ + 0.11104 L-Tyrosine + 0.056954 L-Cysteine + 0.00793966 Tetrahydrofolate + 0.00793966 Cl- + 0.34746 L-Leucine + 0.0149048 dATP + 0.00793966 Putrescine + 0.0819482 L-Histidine + 0.161028 L-Proline + 0.148326 L-Asparagine + 0.00793966 Co2+ + 0.307716 L-Valine + 0.186842 L-Threonine + 0.00793966 Calomide + 0.00793966 10-Formyltetrahydrofolate + 0.00793966 K+ + 0.00793966 Riboflavin + 0.0119701 dGTP + 0.00793966 Mg + 0.00793966 Spermidine + 0.270429 L-Isoleucine + 0.00793966 5-Methyltetrahydrofolate + 0.0119701 dCTP + 0.0149048 TTP + 0.00793966 Siroheme + 0.00180606 Bactoprenyl diphosphate + 0.00793966 Fe2+ + 0.00793966 fe3 + 0.00180606 tcam + 0.00793966 ACP + 0.00793966 2-Demethylmenaquinone 8 + 0.00793966 Menaquinone 8 + 0.00858713 phosphatidylethanolamine dioctadecanoyl + 0.00858713 Phosphatidylglycerol dioctadecanoyl + 0.00793966 Ubiquinone-8 + 0.00180606 Peptidoglycan polymer (n subunits) + 0.00180606 glycerol teichoic acid (n=45), linked, unsubstituted + 0.00180606 glycerol teichoic acid (n=45), linked, D-ala substituted + 0.00180606 glycerol teichoic acid (n=45), linked, glucose substituted + 0.00858713 Diisoheptadecanoylphosphatidylethanolamine + 0.00858713 Dianteisoheptadecanoylphosphatidylethanolamine + 0.00858713 Diisoheptadecanoylphosphatidylglycerol + 0.00858713 Dianteisoheptadecanoylphosphatidylglycerol + 0.00180606 Stearoyllipoteichoic acid (n=24), linked, unsubstituted + 0.00180606 Isoheptadecanoyllipoteichoic acid (n=24), linked, unsubstituted + 0.00180606 Anteisoheptadecanoyllipoteichoic acid (n=24), linked, unsubstituted + 0.00180606 Stearoyllipoteichoic acid (n=24), linked, glucose substituted + 0.00180606 Isoheptadecanoyllipoteichoic acid (n=24), linked, glucose substituted + 0.00180606 Anteisoheptadecanoyllipoteichoic acid (n=24), linked, glucose substituted + 0.00180606 Stearoyllipoteichoic acid (n=24), linked, N-acetyl-D-glucosamine + 0.00180606 Isoheptadecanoyllipoteichoic acid (n=24), linked, N-acetyl-D-glucosamine + 0.00180606 Anteisoheptadecanoyllipoteichoic acid (n=24), linked, N-acetyl-D-glucosamine + 0.00180606 Stearoyllipoteichoic acid (n=24), linked, D-alanine substituted + 0.00180606 Isoheptadecanoyllipoteichoic acid (n=24), linked, D-alanine substituted + 0.00180606 Anteisoheptadecanoyllipoteichoic acid (n=24), linked, D-alanine substituted + 0.00858713 Stearoylcardiolipin (B. subtilis) + 0.00858713 Isoheptadecanoylcardiolipin (B. subtilis) + 0.00858713 Anteisoheptadecanoylcardiolipin (B. subtilis) + Protein biosynthesis + DNA replication + RNA transcription => 45.354 H2O + 41.257 ADP + 41.2491 Phosphate + 0.184896 PPi + 0.00793966 Dimethylbenzimidazole + 0.00793966 Cobinamide + Biomass + 0.00793966 apo-ACP + 0.00722423 Peptidoglycan polymer (n-1 subunits)